One subsystem of Path2Models BMID000000142056, a genome-scale metabolic model of Desulfovibrio piezophilus (strain DSM 21447 / JCM 15486 / C1TLV30): 4 reactions and 7 genes.
The model assigns no subsystems; reactions are grouped by the KEGG pathway of their KEGG reaction, so a group may be only a fragment of its pathway. Arrows are two-way because the pipeline did not curate directions.

1. Phosphonoacetate phosphonohydrolase, EC 3.11.1.2
   H2O + hydrogen phosphonatoacetate(2-) <=> H(+) + acetate + phosphate  (intracellular)
   Genes: BN4_10972
   KEGG R00318

2. RXN0-6732.c, EC 2.7.8.37
   H(+) + methylphosphonate + ATP <=> alpha-D-ribose 1-methylphosphonate 5-triphosphate + adenine  (intracellular)
   Genes: BN4_10671 or BN4_10672 or BN4_10673 or BN4_10676
   KEGG R10185

3. RXN0-6733.c, EC 3.6.1.63
   2 H(+) + diphosphate(3-) + alpha-D-ribose 1-methylphosphonate 5-phosphate <=> alpha-D-ribose 1-methylphosphonate 5-triphosphate + H2O  (intracellular)
   Genes: BN4_10677
   KEGG R10186

4. alpha-D-Ribose 1-methylphosphonate 5-phosphate <=> alpha-D-Ribose-1,2-cyclic-phosphate-5-phosphate + Methane, EC 4.7.1.1
   alpha-D-ribose 1-methylphosphonate 5-phosphate <=> kegg_C20440 + methane  (intracellular)
   Genes: BN4_10674
   KEGG R10204

Subsystem: Phosphonate and phosphinate metabolism